Path2Models BMID000000142210: Biosynthesis of ansamycins
Organism: Pantoea ananatis (strain AJ13355)
1 reaction and 6 genes.
The model assigns no subsystems; reactions are grouped by the KEGG pathway of their KEGG reaction, so a group may be only a fragment of its pathway. Arrows are two-way because the pipeline did not curate directions.

- sedoheptulose 7-phosphate(2-) + 1-deoxy-1-imino-D-erythrose 4-phosphate <=> 3-amino-3-deoxy-D-fructose 6-phosphate + D-ribose 5-phosphate in the intracellular. sedoheptulose-7-phosphate:D-glyceraldehyde-3-phosphate glycolaldehydetransferase (EC 2.2.1.-, 2.2.1.1), encoded by PAJ_0888 or PAJ_0889 or PAJ_1585 or PAJ_1586 or PAJ_2066 or PAJ_2433. KEGG R06590.